A KEGG organism pathway
Organism: Anseongella ginsenosidimutans (Prokaryotes > Bacteria > Bacteroidota > Anseongella) (part 1 of 6)
Projected from a reference pathway through KEGG orthologs, so not all of it need apply to this organism.

## Reaction sequence 1
(1) Acetyl-[acyl-carrier protein] + Malonyl-[acyl-carrier protein] <=> Acetoacetyl-[acp]. Acetyl-[acyl-carrier protein] + Malonyl-[acyl-carrier protein] <=> Acetoacetyl-[acp] + CO2 + Acyl-carrier protein (R04355, EC 2.3.1.179). Catalysed by 3-oxoacyl-[acyl-carrier-protein] synthase II: fabF (FRZ59_06600).
(2) Acetoacetyl-[acp] <=> (3R)-3-Hydroxybutanoyl-[acyl-carrier protein]. (3R)-3-Hydroxybutanoyl-[acyl-carrier protein] + NADP+ <=> Acetoacetyl-[acp] + NADPH + H+ (R04533, EC 1.1.1.100). Catalysed by 3-oxoacyl-[acyl-carrier protein] reductase: FRZ59_10790, FRZ59_15120, fabG (FRZ59_17505).
(3) (3R)-3-Hydroxybutanoyl-[acyl-carrier protein] <=> But-2-enoyl-[acyl-carrier protein]. (3R)-3-Hydroxybutanoyl-[acyl-carrier protein] <=> But-2-enoyl-[acyl-carrier protein] + H2O (R04428, EC 4.2.1.59). Catalysed by UDP-3-O-[3-hydroxymyristoyl] N-acetylglucosamine deacetylase / 3-hydroxyacyl-[acyl-carrier-protein] dehydratase: FRZ59_03100.
(4) But-2-enoyl-[acyl-carrier protein] <=> Butyryl-[acp]. Butyryl-[acp] + NAD+ <=> But-2-enoyl-[acyl-carrier protein] + NADH + H+ (R04429, EC 1.3.1.9). Catalysed by enoyl-[acyl-carrier protein] reductase I: FRZ59_17905. Alternatively: Butyryl-[acp] + NADP+ <=> But-2-enoyl-[acyl-carrier protein] + NADPH + H+ (R04430, EC 1.3.1.10). Catalysed by enoyl-[acyl-carrier protein] reductase I: FRZ59_17905.
(5) Butyryl-[acp] + Malonyl-[acyl-carrier protein] <=> 3-Oxohexanoyl-[acp]. Butyryl-[acp] + Malonyl-[acyl-carrier protein] <=> 3-Oxohexanoyl-[acp] + CO2 + Acyl-carrier protein (R04952, EC 2.3.1.179). Catalysed by 3-oxoacyl-[acyl-carrier-protein] synthase II: fabF.
(6) 3-Oxohexanoyl-[acp] <=> (3R)-3-Hydroxyhexanoyl-[acyl-carrier protein]. (3R)-3-Hydroxyhexanoyl-[acyl-carrier protein] + NADP+ <=> 3-Oxohexanoyl-[acp] + NADPH + H+ (R04953, EC 1.1.1.100). Catalysed by 3-oxoacyl-[acyl-carrier protein] reductase: FRZ59_10790, FRZ59_15120, fabG.
(7) (3R)-3-Hydroxyhexanoyl-[acyl-carrier protein] <=> trans-Hex-2-enoyl-[acp]. (3R)-3-Hydroxyhexanoyl-[acyl-carrier protein] <=> trans-Hex-2-enoyl-[acp] + H2O (R04954, EC 4.2.1.59). Catalysed by UDP-3-O-[3-hydroxymyristoyl] N-acetylglucosamine deacetylase / 3-hydroxyacyl-[acyl-carrier-protein] dehydratase: FRZ59_03100.
(8) trans-Hex-2-enoyl-[acp] <=> Hexanoyl-[acp]. Hexanoyl-[acp] + NAD+ <=> trans-Hex-2-enoyl-[acp] + NADH + H+ (R04955, EC 1.3.1.9). Catalysed by enoyl-[acyl-carrier protein] reductase I: FRZ59_17905. Alternatively: Hexanoyl-[acp] + NADP+ <=> trans-Hex-2-enoyl-[acp] + NADPH + H+ (R04956, EC 1.3.1.10). Catalysed by enoyl-[acyl-carrier protein] reductase I: FRZ59_17905.
(9) Hexanoyl-[acp] + Malonyl-[acyl-carrier protein] <=> 3-Oxooctanoyl-[acp]. Hexanoyl-[acp] + Malonyl-[acyl-carrier protein] <=> 3-Oxooctanoyl-[acp] + CO2 + Acyl-carrier protein (R04957, EC 2.3.1.179). Catalysed by 3-oxoacyl-[acyl-carrier-protein] synthase II: fabF.
(10) 3-Oxooctanoyl-[acp] <=> (3R)-3-Hydroxyoctanoyl-[acyl-carrier protein]. (3R)-3-Hydroxyoctanoyl-[acyl-carrier protein] + NADP+ <=> 3-Oxooctanoyl-[acp] + NADPH + H+ (R04536, EC 1.1.1.100). Catalysed by 3-oxoacyl-[acyl-carrier protein] reductase: FRZ59_10790, FRZ59_15120, fabG.
(11) (3R)-3-Hydroxyoctanoyl-[acyl-carrier protein] <=> trans-Oct-2-enoyl-[acp]. (3R)-3-Hydroxyoctanoyl-[acyl-carrier protein] <=> trans-Oct-2-enoyl-[acp] + H2O (R04537, EC 4.2.1.59). Catalysed by UDP-3-O-[3-hydroxymyristoyl] N-acetylglucosamine deacetylase / 3-hydroxyacyl-[acyl-carrier-protein] dehydratase: FRZ59_03100.
(12) trans-Oct-2-enoyl-[acp] <=> Octanoyl-[acp]. Octanoyl-[acp] + NAD+ <=> trans-Oct-2-enoyl-[acp] + NADH + H+ (R04958, EC 1.3.1.9). Catalysed by enoyl-[acyl-carrier protein] reductase I: FRZ59_17905. Alternatively: Octanoyl-[acp] + NADP+ <=> trans-Oct-2-enoyl-[acp] + NADPH + H+ (R04959, EC 1.3.1.10). Catalysed by enoyl-[acyl-carrier protein] reductase I: FRZ59_17905.
(13) Octanoyl-[acp] + Malonyl-[acyl-carrier protein] <=> 3-Oxodecanoyl-[acp]. Octanoyl-[acp] + Malonyl-[acyl-carrier protein] <=> 3-Oxodecanoyl-[acp] + CO2 + Acyl-carrier protein (R04960, EC 2.3.1.179). Catalysed by 3-oxoacyl-[acyl-carrier-protein] synthase II: fabF.
(14) 3-Oxodecanoyl-[acp] <=> (3R)-3-Hydroxydecanoyl-[acyl-carrier protein]. (3R)-3-Hydroxydecanoyl-[acyl-carrier protein] + NADP+ <=> 3-Oxodecanoyl-[acp] + NADPH (R04534, EC 1.1.1.100). Catalysed by 3-oxoacyl-[acyl-carrier protein] reductase: FRZ59_10790, FRZ59_15120, fabG.
(15) (3R)-3-Hydroxydecanoyl-[acyl-carrier protein] <=> trans-Dec-2-enoyl-[acp]. (3R)-3-Hydroxydecanoyl-[acyl-carrier protein] <=> trans-Dec-2-enoyl-[acp] + H2O (R04535, EC 4.2.1.59). Catalysed by UDP-3-O-[3-hydroxymyristoyl] N-acetylglucosamine deacetylase / 3-hydroxyacyl-[acyl-carrier-protein] dehydratase: FRZ59_03100.
(16) trans-Dec-2-enoyl-[acp] <=> Decanoyl-[acp]. Decanoyl-[acp] + NAD+ <=> trans-Dec-2-enoyl-[acp] + NADH + H+ (R04961, EC 1.3.1.9). Catalysed by enoyl-[acyl-carrier protein] reductase I: FRZ59_17905. Alternatively: Decanoyl-[acp] + NADP+ <=> trans-Dec-2-enoyl-[acp] + NADPH + H+ (R04962, EC 1.3.1.10). Catalysed by enoyl-[acyl-carrier protein] reductase I: FRZ59_17905.
(17) Decanoyl-[acp] + Malonyl-[acyl-carrier protein] <=> 3-Oxododecanoyl-[acp]. Decanoyl-[acp] + Malonyl-[acyl-carrier protein] <=> 3-Oxododecanoyl-[acp] + CO2 + Acyl-carrier protein (R04963, EC 2.3.1.179). Catalysed by 3-oxoacyl-[acyl-carrier-protein] synthase II: fabF.
(18) 3-Oxododecanoyl-[acp] <=> (3R)-3-Hydroxydodecanoyl-[acyl-carrier protein]. (3R)-3-Hydroxydodecanoyl-[acyl-carrier protein] + NADP+ <=> 3-Oxododecanoyl-[acp] + NADPH + H+ (R04964, EC 1.1.1.100). Catalysed by 3-oxoacyl-[acyl-carrier protein] reductase: FRZ59_10790, FRZ59_15120, fabG.
(19) (3R)-3-Hydroxydodecanoyl-[acyl-carrier protein] <=> trans-Dodec-2-enoyl-[acp]. (3R)-3-Hydroxydodecanoyl-[acyl-carrier protein] <=> trans-Dodec-2-enoyl-[acp] + H2O (R04965, EC 4.2.1.59). Catalysed by UDP-3-O-[3-hydroxymyristoyl] N-acetylglucosamine deacetylase / 3-hydroxyacyl-[acyl-carrier-protein] dehydratase: FRZ59_03100.
(20) trans-Dodec-2-enoyl-[acp] <=> Dodecanoyl-[acyl-carrier protein]. Dodecanoyl-[acyl-carrier protein] + NAD+ <=> trans-Dodec-2-enoyl-[acp] + NADH + H+ (R04724, EC 1.3.1.9). Catalysed by enoyl-[acyl-carrier protein] reductase I: FRZ59_17905. Alternatively: Dodecanoyl-[acyl-carrier protein] + NADP+ <=> trans-Dodec-2-enoyl-[acp] + NADPH + H+ (R04725, EC 1.3.1.10). Catalysed by enoyl-[acyl-carrier protein] reductase I: FRZ59_17905.
(21) Dodecanoyl-[acyl-carrier protein] + Malonyl-[acyl-carrier protein] <=> 3-Oxotetradecanoyl-[acp]. Dodecanoyl-[acyl-carrier protein] + Malonyl-[acyl-carrier protein] <=> 3-Oxotetradecanoyl-[acp] + CO2 + Acyl-carrier protein (R04726, EC 2.3.1.179). Catalysed by 3-oxoacyl-[acyl-carrier-protein] synthase II: fabF.
(22) 3-Oxotetradecanoyl-[acp] <=> (3R)-3-Hydroxytetradecanoyl-[acyl-carrier protein]. (3R)-3-Hydroxytetradecanoyl-[acyl-carrier protein] + NADP+ <=> 3-Oxotetradecanoyl-[acp] + NADPH + H+ (R04566, EC 1.1.1.100). Catalysed by 3-oxoacyl-[acyl-carrier protein] reductase: FRZ59_10790, FRZ59_15120, fabG.
(23) (3R)-3-Hydroxytetradecanoyl-[acyl-carrier protein] <=> trans-Tetradec-2-enoyl-[acp]. (3R)-3-Hydroxytetradecanoyl-[acyl-carrier protein] <=> trans-Tetradec-2-enoyl-[acp] + H2O (R04568, EC 4.2.1.59). Catalysed by UDP-3-O-[3-hydroxymyristoyl] N-acetylglucosamine deacetylase / 3-hydroxyacyl-[acyl-carrier-protein] dehydratase: FRZ59_03100.
(24) trans-Tetradec-2-enoyl-[acp] <=> Tetradecanoyl-[acp]. Tetradecanoyl-[acp] + NAD+ <=> trans-Tetradec-2-enoyl-[acp] + NADH + H+ (R04966, EC 1.3.1.9). Catalysed by enoyl-[acyl-carrier protein] reductase I: FRZ59_17905. Alternatively: Tetradecanoyl-[acp] + NADP+ <=> trans-Tetradec-2-enoyl-[acp] + NADPH + H+ (R04967, EC 1.3.1.10). Catalysed by enoyl-[acyl-carrier protein] reductase I: FRZ59_17905.
(25) Tetradecanoyl-[acp] + Malonyl-[acyl-carrier protein] <=> 3-Oxohexadecanoyl-[acp]. Tetradecanoyl-[acp] + Malonyl-[acyl-carrier protein] <=> 3-Oxohexadecanoyl-[acp] + CO2 + Acyl-carrier protein (R04968, EC 2.3.1.179). Catalysed by 3-oxoacyl-[acyl-carrier-protein] synthase II: fabF.
(26) 3-Oxohexadecanoyl-[acp] <=> (3R)-3-Hydroxypalmitoyl-[acyl-carrier protein]. (3R)-3-Hydroxypalmitoyl-[acyl-carrier protein] + NADP+ <=> 3-Oxohexadecanoyl-[acp] + NADPH + H+ (R04543, EC 1.1.1.100). Catalysed by 3-oxoacyl-[acyl-carrier protein] reductase: FRZ59_10790, FRZ59_15120, fabG.
(27) (3R)-3-Hydroxypalmitoyl-[acyl-carrier protein] <=> trans-Hexadec-2-enoyl-[acp]. (3R)-3-Hydroxypalmitoyl-[acyl-carrier protein] <=> trans-Hexadec-2-enoyl-[acp] + H2O (R04544, EC 4.2.1.59). Catalysed by UDP-3-O-[3-hydroxymyristoyl] N-acetylglucosamine deacetylase / 3-hydroxyacyl-[acyl-carrier-protein] dehydratase: FRZ59_03100.
(28) trans-Hexadec-2-enoyl-[acp] <=> Hexadecanoyl-[acp]. Hexadecanoyl-[acp] + NAD+ <=> trans-Hexadec-2-enoyl-[acp] + NADH + H+ (R04969, EC 1.3.1.9). Catalysed by enoyl-[acyl-carrier protein] reductase I: FRZ59_17905. Alternatively: Hexadecanoyl-[acp] + NADP+ <=> trans-Hexadec-2-enoyl-[acp] + NADPH + H+ (R04970, EC 1.3.1.10). Catalysed by enoyl-[acyl-carrier protein] reductase I: FRZ59_17905.

## Reaction sequence 2
(1) Acetyl-CoA + Oxaloacetate <=> Citrate. Citrate + CoA <=> Acetyl-CoA + H2O + Oxaloacetate (R00351, EC 2.3.3.1). Catalysed by citrate synthase: FRZ59_14045.
(2) Citrate <=> Isocitrate. Citrate <=> cis-Aconitate + H2O (R01325, EC 4.2.1.3). Catalysed by aconitate hydratase: FRZ59_09960, FRZ59_16410. Then: Isocitrate <=> cis-Aconitate + H2O (R01900, EC 4.2.1.3). Catalysed by aconitate hydratase: FRZ59_09960, FRZ59_16410. Alternatively: Citrate <=> Isocitrate (R01324, EC 4.2.1.3). Catalysed by aconitate hydratase: FRZ59_09960, FRZ59_16410.
(3) Isocitrate <=> 2-Oxoglutarate. Isocitrate + NADP+ <=> Oxalosuccinate + NADPH + H+ (R01899, EC 1.1.1.42). Catalysed by isocitrate dehydrogenase: FRZ59_17415. Then: Oxalosuccinate <=> 2-Oxoglutarate + CO2 (R00268, EC 1.1.1.42). Catalysed by isocitrate dehydrogenase: FRZ59_17415. Alternatively: Isocitrate + NADP+ <=> 2-Oxoglutarate + CO2 + NADPH + H+ (R00267, EC 1.1.1.42). Catalysed by isocitrate dehydrogenase: FRZ59_17415.
(4) 2-Oxoglutarate + Enzyme N6-(lipoyl)lysine => [Dihydrolipoyllysine-residue succinyltransferase] S-succinyldihydrolipoyllysine. 2-Oxoglutarate + Thiamin diphosphate <=> 3-Carboxy-1-hydroxypropyl-ThPP + CO2 (R00621, EC 1.2.4.2). Catalysed by 2-oxoglutarate dehydrogenase E1 component: FRZ59_07925. Then: 3-Carboxy-1-hydroxypropyl-ThPP + Enzyme N6-(lipoyl)lysine <=> [Dihydrolipoyllysine-residue succinyltransferase] S-succinyldihydrolipoyllysine + Thiamin diphosphate (R03316, EC 1.2.4.2). Catalysed by 2-oxoglutarate dehydrogenase E1 component: FRZ59_07925. Alternatively: 2-Oxoglutarate + Enzyme N6-(lipoyl)lysine <=> [Dihydrolipoyllysine-residue succinyltransferase] S-succinyldihydrolipoyllysine + CO2 (R01700, EC 1.2.4.2). Catalysed by 2-oxoglutarate dehydrogenase E1 component: FRZ59_07925.
(5) [Dihydrolipoyllysine-residue succinyltransferase] S-succinyldihydrolipoyllysine => Succinyl-CoA + Enzyme N6-(dihydrolipoyl)lysine. Succinyl-CoA + Enzyme N6-(dihydrolipoyl)lysine <=> CoA + [Dihydrolipoyllysine-residue succinyltransferase] S-succinyldihydrolipoyllysine (R02570, EC 2.3.1.61). Catalysed by 2-oxoglutarate dehydrogenase E2 component (dihydrolipoamide succinyltransferase): odhB (FRZ59_07930), FRZ59_15960.
(6) Enzyme N6-(dihydrolipoyl)lysine <=> Enzyme N6-(lipoyl)lysine. Enzyme N6-(dihydrolipoyl)lysine + NAD+ <=> Enzyme N6-(lipoyl)lysine + NADH + H+ (R07618, EC 1.8.1.4). Catalysed by dihydrolipoyl dehydrogenase: lpdA (FRZ59_08050), lpdA (FRZ59_14380).
(7) Succinyl-CoA <=> Succinate. ATP + Succinate + CoA <=> ADP + Orthophosphate + Succinyl-CoA (R00405, EC 6.2.1.5). Catalysed by succinyl-CoA synthetase alpha subunit: sucD (FRZ59_17510); succinyl-CoA synthetase beta subunit: sucC (FRZ59_13300).
(8) Succinate <=> Fumarate. Quinone + Succinate <=> Hydroquinone + Fumarate (R02164, EC 1.3.5.1). Catalysed by succinate dehydrogenase flavoprotein subunit: FRZ59_03545; succinate dehydrogenase iron-sulfur subunit: FRZ59_03540; succinate dehydrogenase cytochrome b subunit: FRZ59_03550.
(9) Fumarate <=> (S)-Malate. (S)-Malate <=> Fumarate + H2O (R01082, EC 4.2.1.2). Catalysed by fumarate hydratase, class II: fumC (FRZ59_05135).
(10) (S)-Malate <=> Oxaloacetate. (S)-Malate + NAD+ <=> Oxaloacetate + NADH + H+ (R00342, EC 1.1.1.37). Catalysed by malate dehydrogenase: mdh (FRZ59_08380).

## Reaction sequence 3
(1) Pyruvate <=> (S)-2-Acetolactate. (S)-2-Acetolactate + CO2 <=> 2 Pyruvate (R00226, EC 2.2.1.6). Catalysed by acetolactate synthase I/II/III large subunit: ilvB (FRZ59_12995); acetolactate synthase I/III small subunit: ilvN (FRZ59_13000).
(2) (S)-2-Acetolactate <=> 3-Hydroxy-3-methyl-2-oxobutanoic acid (R05071, EC 1.1.1.86). Catalysed by ketol-acid reductoisomerase: ilvC (FRZ59_13005).
(3) 3-Hydroxy-3-methyl-2-oxobutanoic acid => (R)-2,3-Dihydroxy-3-methylbutanoate. (R)-2,3-Dihydroxy-3-methylbutanoate + NADP+ <=> 3-Hydroxy-3-methyl-2-oxobutanoic acid + NADPH + H+ (R04440, EC 1.1.1.86). Catalysed by ketol-acid reductoisomerase: ilvC.
- Alternative to steps 2-3: (S)-2-Acetolactate => (R)-2,3-Dihydroxy-3-methylbutanoate. (R)-2,3-Dihydroxy-3-methylbutanoate + NADP+ <=> (S)-2-Acetolactate + NADPH + H+ (R04439, EC 1.1.1.86). Catalysed by ketol-acid reductoisomerase: ilvC.
(4) (R)-2,3-Dihydroxy-3-methylbutanoate <=> 3-Methyl-2-oxobutanoic acid. (R)-2,3-Dihydroxy-3-methylbutanoate <=> 3-Methyl-2-oxobutanoic acid + H2O (R04441, EC 4.2.1.9). Catalysed by dihydroxy-acid dehydratase: ilvD (FRZ59_01295).
(5) 3-Methyl-2-oxobutanoic acid <=> L-Valine. L-Valine + 2-Oxoglutarate <=> 3-Methyl-2-oxobutanoic acid + L-Glutamate (R01214, EC 2.6.1.42). Catalysed by branched-chain amino acid aminotransferase: FRZ59_02435.
(6) New starting compound: 2-Oxobutanoate <=> (S)-2-Aceto-2-hydroxybutanoate. Pyruvate + 2-Oxobutanoate <=> (S)-2-Aceto-2-hydroxybutanoate + CO2 (R08648, EC 2.2.1.6). Catalysed by acetolactate synthase I/II/III large subunit: ilvB; acetolactate synthase I/III small subunit: ilvN.
(7) (S)-2-Aceto-2-hydroxybutanoate <=> (R)-3-Hydroxy-3-methyl-2-oxopentanoate (R05069, EC 1.1.1.86). Catalysed by ketol-acid reductoisomerase: ilvC.
(8) (R)-3-Hydroxy-3-methyl-2-oxopentanoate => (R)-2,3-Dihydroxy-3-methylpentanoate. (R)-2,3-Dihydroxy-3-methylpentanoate + NADP+ <=> (R)-3-Hydroxy-3-methyl-2-oxopentanoate + NADPH + H+ (R05068, EC 1.1.1.86). Catalysed by ketol-acid reductoisomerase: ilvC.
(9) (R)-2,3-Dihydroxy-3-methylpentanoate <=> (S)-3-Methyl-2-oxopentanoic acid. (R)-2,3-Dihydroxy-3-methylpentanoate <=> (S)-3-Methyl-2-oxopentanoic acid + H2O (R05070, EC 4.2.1.9). Catalysed by dihydroxy-acid dehydratase: ilvD.
(10) (S)-3-Methyl-2-oxopentanoic acid <=> L-Isoleucine. L-Isoleucine + 2-Oxoglutarate <=> (S)-3-Methyl-2-oxopentanoic acid + L-Glutamate (R02199, EC 2.6.1.42). Catalysed by branched-chain amino acid aminotransferase: FRZ59_02435.

## Reaction sequence 4
(1) 5-Phospho-alpha-D-ribose 1-diphosphate + L-Glutamine <=> 5-Phosphoribosylamine. 5-Phosphoribosylamine + Diphosphate + L-Glutamate <=> L-Glutamine + 5-Phospho-alpha-D-ribose 1-diphosphate + H2O (R01072, EC 2.4.2.14). Catalysed by amidophosphoribosyltransferase: FRZ59_11115.
(2) 5-Phosphoribosylamine <=> 5'-Phosphoribosylglycinamide. ATP + 5-Phosphoribosylamine + Glycine <=> ADP + Orthophosphate + 5'-Phosphoribosylglycinamide (R04144, EC 6.3.4.13). Catalysed by phosphoribosylamine---glycine ligase: purD (FRZ59_02570).
(3) 5'-Phosphoribosylglycinamide <=> 5'-Phosphoribosyl-N-formylglycinamide. 10-Formyltetrahydrofolate + 5'-Phosphoribosylglycinamide <=> Tetrahydrofolate + 5'-Phosphoribosyl-N-formylglycinamide (R04325, EC 2.1.2.2). Catalysed by phosphoribosylglycinamide formyltransferase 1: purN (FRZ59_00960).
(4) 5'-Phosphoribosyl-N-formylglycinamide <=> 2-(Formamido)-N1-(5'-phosphoribosyl)acetamidine. ATP + 5'-Phosphoribosyl-N-formylglycinamide + L-Glutamine + H2O <=> ADP + Orthophosphate + 2-(Formamido)-N1-(5'-phosphoribosyl)acetamidine + L-Glutamate (R04463, EC 6.3.5.3). Catalysed by phosphoribosylformylglycinamidine synthase subunit PurS: purS (FRZ59_16080); phosphoribosylformylglycinamidine synthase subunit PurQ / glutaminase: purQ (FRZ59_06955); phosphoribosylformylglycinamidine synthase subunit PurL: purL (FRZ59_13920).
(5) 2-(Formamido)-N1-(5'-phosphoribosyl)acetamidine <=> Aminoimidazole ribotide. ATP + 2-(Formamido)-N1-(5'-phosphoribosyl)acetamidine <=> ADP + Orthophosphate + Aminoimidazole ribotide (R04208, EC 6.3.3.1). Catalysed by phosphoribosylformylglycinamidine cyclo-ligase: FRZ59_13955.
(6) Aminoimidazole ribotide <=> 5-Carboxyamino-1-(5-phospho-D-ribosyl)imidazole. ATP + Aminoimidazole ribotide + HCO3- <=> ADP + Orthophosphate + 5-Carboxyamino-1-(5-phospho-D-ribosyl)imidazole (R07404, EC 6.3.4.18). Catalysed by 5-(carboxyamino)imidazole ribonucleotide synthase: FRZ59_15705.
(7) 5-Carboxyamino-1-(5-phospho-D-ribosyl)imidazole <=> 1-(5-Phospho-D-ribosyl)-5-amino-4-imidazolecarboxylate (R07405, EC 5.4.99.18). Catalysed by 5-(carboxyamino)imidazole ribonucleotide mutase: purE (FRZ59_15700).
(8) 1-(5-Phospho-D-ribosyl)-5-amino-4-imidazolecarboxylate <=> 1-(5'-Phosphoribosyl)-5-amino-4-(N-succinocarboxamide)-imidazole. ATP + 1-(5-Phospho-D-ribosyl)-5-amino-4-imidazolecarboxylate + L-Aspartate <=> ADP + Orthophosphate + 1-(5'-Phosphoribosyl)-5-amino-4-(N-succinocarboxamide)-imidazole (R04591, EC 6.3.2.6). Catalysed by phosphoribosylaminoimidazole-succinocarboxamide synthase: FRZ59_13980.
(9) 1-(5'-Phosphoribosyl)-5-amino-4-(N-succinocarboxamide)-imidazole <=> 1-(5'-Phosphoribosyl)-5-amino-4-imidazolecarboxamide. 1-(5'-Phosphoribosyl)-5-amino-4-(N-succinocarboxamide)-imidazole <=> Fumarate + 1-(5'-Phosphoribosyl)-5-amino-4-imidazolecarboxamide (R04559, EC 4.3.2.2). Catalysed by adenylosuccinate lyase: purB (FRZ59_15745).
(10) 1-(5'-Phosphoribosyl)-5-amino-4-imidazolecarboxamide <=> 1-(5'-Phosphoribosyl)-5-formamido-4-imidazolecarboxamide. 10-Formyltetrahydrofolate + 1-(5'-Phosphoribosyl)-5-amino-4-imidazolecarboxamide <=> Tetrahydrofolate + 1-(5'-Phosphoribosyl)-5-formamido-4-imidazolecarboxamide (R04560, EC 2.1.2.3). Catalysed by phosphoribosylaminoimidazolecarboxamide formyltransferase / IMP cyclohydrolase: purH (FRZ59_00965).
(11) 1-(5'-Phosphoribosyl)-5-formamido-4-imidazolecarboxamide <=> IMP. IMP + H2O <=> 1-(5'-Phosphoribosyl)-5-formamido-4-imidazolecarboxamide (R01127, EC 3.5.4.10). Catalysed by phosphoribosylaminoimidazolecarboxamide formyltransferase / IMP cyclohydrolase: purH.

## Reaction sequence 5
(1) 5-Phospho-alpha-D-ribose 1-diphosphate <=> 1-(5-Phospho-D-ribosyl)-ATP. 1-(5-Phospho-D-ribosyl)-ATP + Diphosphate <=> ATP + 5-Phospho-alpha-D-ribose 1-diphosphate (R01071, EC 2.4.2.17). Catalysed by ATP phosphoribosyltransferase: FRZ59_11945.
(2) 1-(5-Phospho-D-ribosyl)-ATP <=> Phosphoribosyl-AMP. 1-(5-Phospho-D-ribosyl)-ATP + H2O <=> Phosphoribosyl-AMP + Diphosphate (R04035, EC 3.6.1.31). Catalysed by phosphoribosyl-AMP cyclohydrolase / phosphoribosyl-ATP pyrophosphohydrolase: FRZ59_11910.
(3) Phosphoribosyl-AMP <=> 5-(5-Phospho-D-ribosylaminoformimino)-1-(5-phosphoribosyl)-imidazole-4-carboxamide. Phosphoribosyl-AMP + H2O <=> 5-(5-Phospho-D-ribosylaminoformimino)-1-(5-phosphoribosyl)-imidazole-4-carboxamide (R04037, EC 3.5.4.19). Catalysed by phosphoribosyl-AMP cyclohydrolase / phosphoribosyl-ATP pyrophosphohydrolase: FRZ59_11910.
(4) 5-(5-Phospho-D-ribosylaminoformimino)-1-(5-phosphoribosyl)-imidazole-4-carboxamide <=> N-(5'-Phospho-D-1'-ribulosylformimino)-5-amino-1-(5''-phospho-D-ribosyl)-4-imidazolecarboxamide (R04640, EC 5.3.1.16). Catalysed by phosphoribosylformimino-5-aminoimidazole carboxamide ribotide isomerase: FRZ59_11920.
(5) N-(5'-Phospho-D-1'-ribulosylformimino)-5-amino-1-(5''-phospho-D-ribosyl)-4-imidazolecarboxamide <=> D-erythro-1-(Imidazol-4-yl)glycerol 3-phosphate. N-(5'-Phospho-D-1'-ribulosylformimino)-5-amino-1-(5''-phospho-D-ribosyl)-4-imidazolecarboxamide + L-Glutamine <=> D-erythro-1-(Imidazol-4-yl)glycerol 3-phosphate + 1-(5'-Phosphoribosyl)-5-amino-4-imidazolecarboxamide + L-Glutamate (R04558, EC 4.3.2.10). Catalysed by imidazole glycerol-phosphate synthase subunit HisF: hisF (FRZ59_11915); imidazole glycerol-phosphate synthase subunit HisH: hisH (FRZ59_11925).
(6) D-erythro-1-(Imidazol-4-yl)glycerol 3-phosphate <=> 3-(Imidazol-4-yl)-2-oxopropyl phosphate. D-erythro-1-(Imidazol-4-yl)glycerol 3-phosphate <=> 3-(Imidazol-4-yl)-2-oxopropyl phosphate + H2O (R03457, EC 4.2.1.19). Catalysed by imidazoleglycerol-phosphate dehydratase / histidinol-phosphatase: hisB (FRZ59_11930).
(7) 3-(Imidazol-4-yl)-2-oxopropyl phosphate <=> L-Histidinol phosphate. L-Histidinol phosphate + 2-Oxoglutarate <=> 3-(Imidazol-4-yl)-2-oxopropyl phosphate + L-Glutamate (R03243, EC 2.6.1.9). Catalysed by histidinol-phosphate aminotransferase: hisC (FRZ59_11935).
(8) L-Histidinol phosphate <=> L-Histidinol. L-Histidinol phosphate + H2O <=> L-Histidinol + Orthophosphate (R03013, EC 3.1.3.15). Catalysed by imidazoleglycerol-phosphate dehydratase / histidinol-phosphatase: hisB.
(9) L-Histidinol <=> L-Histidinal. L-Histidinol + NAD+ <=> L-Histidinal + NADH + H+ (R03012, EC 1.1.1.23). Catalysed by histidinol dehydrogenase: hisD (FRZ59_11940).
(10) L-Histidinal <=> L-Histidine. L-Histidinal + H2O + NAD+ <=> L-Histidine + NADH + H+ (R01163, EC 1.1.1.23). Catalysed by histidinol dehydrogenase: hisD.

## Reaction sequence 6
(1) alpha-D-Glucose <=> alpha-D-Glucose 6-phosphate. ATP + alpha-D-Glucose <=> ADP + alpha-D-Glucose 6-phosphate (R01786, EC 2.7.1.2). Catalysed by glucokinase: FRZ59_12785.
(2) alpha-D-Glucose 6-phosphate <=> D-Fructose 6-phosphate (R13199, EC 5.3.1.9). Catalysed by glucose/mannose-6-phosphate isomerase: FRZ59_07000.
(3) D-Fructose 6-phosphate <=> D-Fructose 1,6-bisphosphate. ATP + D-Fructose 6-phosphate <=> ADP + D-Fructose 1,6-bisphosphate (R00756, EC 2.7.1.11). Catalysed by 6-phosphofructokinase 1: pfkA (FRZ59_00335), pfkA (FRZ59_06695).
(4) D-Fructose 1,6-bisphosphate <=> Glycerone phosphate + D-Glyceraldehyde 3-phosphate (R01068, EC 4.1.2.13). Catalysed by fructose-bisphosphate aldolase, class II: fbaA (FRZ59_13140); fructose-bisphosphate aldolase, class I: FRZ59_13150.
(5) Glycerone phosphate <=> D-Glyceraldehyde 3-phosphate. D-Glyceraldehyde 3-phosphate <=> Glycerone phosphate (R01015, EC 5.3.1.1). Catalysed by triosephosphate isomerase (TIM): FRZ59_10375.
(6) D-Glyceraldehyde 3-phosphate <=> 3-Phospho-D-glyceroyl phosphate. D-Glyceraldehyde 3-phosphate + Orthophosphate + NAD+ <=> 3-Phospho-D-glyceroyl phosphate + NADH + H+ (R01061, EC 1.2.1.12). Catalysed by glyceraldehyde 3-phosphate dehydrogenase (phosphorylating): gap (FRZ59_00340), gap (FRZ59_11070).
(7) 3-Phospho-D-glyceroyl phosphate <=> 3-Phospho-D-glycerate. ATP + 3-Phospho-D-glycerate <=> ADP + 3-Phospho-D-glyceroyl phosphate (R01512, EC 2.7.2.3). Catalysed by phosphoglycerate kinase: FRZ59_11075.
(8) 3-Phospho-D-glycerate <=> 2-Phospho-D-glycerate. 2-Phospho-D-glycerate <=> 3-Phospho-D-glycerate (R01518, EC 5.4.2.12). Catalysed by 2,3-bisphosphoglycerate-independent phosphoglycerate mutase: FRZ59_13675.
(9) 2-Phospho-D-glycerate <=> Phosphoenolpyruvate. 2-Phospho-D-glycerate <=> Phosphoenolpyruvate + H2O (R00658, EC 4.2.1.11). Catalysed by enolase 1/2/3: FRZ59_17445.
(10) Phosphoenolpyruvate <=> Pyruvate. ATP + Pyruvate <=> ADP + Phosphoenolpyruvate (R00200, EC 2.7.1.40). Catalysed by pyruvate kinase: pyk (FRZ59_06585).

## Reaction sequence 7
(1) L-Glutamate <=> L-Glutamyl-tRNA(Glu). tRNA(Glu) + L-Glutamate + ATP <=> L-Glutamyl-tRNA(Glu) + Diphosphate + AMP (R05578, EC 6.1.1.17). Catalysed by glutamyl-tRNA synthetase: FRZ59_05285.
(2) L-Glutamyl-tRNA(Glu) <=> (S)-4-Amino-5-oxopentanoate. L-Glutamyl-tRNA(Glu) + NADPH + H+ <=> (S)-4-Amino-5-oxopentanoate + tRNA(Glu) + NADP+ (R04109, EC 1.2.1.70). Catalysed by glutamyl-tRNA reductase: hemA (FRZ59_16905).
(3) (S)-4-Amino-5-oxopentanoate <=> 5-Aminolevulinate. 5-Aminolevulinate <=> (S)-4-Amino-5-oxopentanoate (R02272, EC 5.4.3.8). Catalysed by glutamate-1-semialdehyde 2,1-aminomutase: hemL (FRZ59_16890).
(4) 5-Aminolevulinate <=> Porphobilinogen. 2 5-Aminolevulinate <=> Porphobilinogen + 2 H2O (R00036, EC 4.2.1.24). Catalysed by porphobilinogen synthase: hemB (FRZ59_16895).
(5) Porphobilinogen <=> Hydroxymethylbilane. 4 Porphobilinogen + H2O <=> Hydroxymethylbilane + 4 Ammonia (R00084, EC 2.5.1.61). Catalysed by hydroxymethylbilane synthase: hemC (FRZ59_16900).
(6) Hydroxymethylbilane <=> Uroporphyrinogen III. Hydroxymethylbilane <=> Uroporphyrinogen III + H2O (R03165, EC 4.2.1.75). Catalysed by uroporphyrinogen-III synthase: FRZ59_01515.
(7) Uroporphyrinogen III <=> Coproporphyrinogen III. Uroporphyrinogen III <=> Coproporphyrinogen III + 4 CO2 (R03197, EC 4.1.1.37). Catalysed by uroporphyrinogen decarboxylase: FRZ59_16875.
(8) Coproporphyrinogen III <=> Protoporphyrinogen IX. Coproporphyrinogen III + Oxygen <=> Protoporphyrinogen IX + 2 CO2 + 2 H2O (R03220, EC 1.3.3.3). Catalysed by coproporphyrinogen III oxidase: hemF (FRZ59_12765).
(9) Protoporphyrinogen IX <=> Protoporphyrin. Protoporphyrinogen IX + 3 Oxygen <=> Protoporphyrin + 3 Hydrogen peroxide (R03222, EC 1.3.3.4). Catalysed by protoporphyrinogen/coproporphyrinogen III oxidase: hemG (FRZ59_16870).
(10) Protoporphyrin <=> Heme. Protoporphyrin + Fe2+ <=> Heme + 2 H+ (R00310, EC 4.98.1.1). Catalysed by protoporphyrin/coproporphyrin ferrochelatase: FRZ59_18220.

## Reaction sequence 8
(1) L-Aspartate <=> 4-Phospho-L-aspartate. ATP + L-Aspartate <=> ADP + 4-Phospho-L-aspartate (R00480, EC 2.7.2.4). Catalysed by aspartate kinase: FRZ59_13500; bifunctional aspartokinase / homoserine dehydrogenase 1: thrA (FRZ59_07885).
(2) 4-Phospho-L-aspartate <=> L-Aspartate 4-semialdehyde. L-Aspartate 4-semialdehyde + Orthophosphate + NADP+ <=> 4-Phospho-L-aspartate + NADPH + H+ (R02291, EC 1.2.1.11). Catalysed by aspartate-semialdehyde dehydrogenase: FRZ59_09170.
(3) L-Aspartate 4-semialdehyde <=> (2S,4S)-4-Hydroxy-2,3,4,5-tetrahydrodipicolinate. L-Aspartate 4-semialdehyde + Pyruvate <=> (2S,4S)-4-Hydroxy-2,3,4,5-tetrahydrodipicolinate + H2O (R10147, EC 4.3.3.7). Catalysed by 4-hydroxy-tetrahydrodipicolinate synthase: FRZ59_00420, FRZ59_00950.
(4) (2S,4S)-4-Hydroxy-2,3,4,5-tetrahydrodipicolinate <=> 2,3,4,5-Tetrahydrodipicolinate. 2,3,4,5-Tetrahydrodipicolinate + NAD+ + H2O <=> (2S,4S)-4-Hydroxy-2,3,4,5-tetrahydrodipicolinate + NADH + H+ (R04198, EC 1.17.1.8). Catalysed by 4-hydroxy-tetrahydrodipicolinate reductase: dapB (FRZ59_17675). Alternatively: 2,3,4,5-Tetrahydrodipicolinate + NADP+ + H2O <=> (2S,4S)-4-Hydroxy-2,3,4,5-tetrahydrodipicolinate + NADPH + H+ (R04199, EC 1.17.1.8). Catalysed by 4-hydroxy-tetrahydrodipicolinate reductase: dapB.
(5) 2,3,4,5-Tetrahydrodipicolinate <=> LL-2,6-Diaminoheptanedioate. LL-2,6-Diaminoheptanedioate + 2-Oxoglutarate <=> 2,3,4,5-Tetrahydrodipicolinate + L-Glutamate + H2O (R07613, EC 2.6.1.83). Catalysed by LL-diaminopimelate aminotransferase: FRZ59_02910.
(6) LL-2,6-Diaminoheptanedioate <=> meso-2,6-Diaminoheptanedioate (R02735, EC 5.1.1.7). Catalysed by diaminopimelate epimerase: FRZ59_04520.
(7) meso-2,6-Diaminoheptanedioate <=> L-Lysine. meso-2,6-Diaminoheptanedioate <=> L-Lysine + CO2 (R00451, EC 4.1.1.20). Catalysed by diaminopimelate decarboxylase: lysA (FRZ59_13495).

## Reaction sequence 9
(1) ADP <=> dADP. dADP + Thioredoxin disulfide + H2O <=> Thioredoxin + ADP (R02017, EC 1.17.4.1). Catalysed by ribonucleoside-diphosphate reductase alpha chain: FRZ59_02965, FRZ59_18240; ribonucleoside-diphosphate reductase beta chain: FRZ59_18235.
(2) dADP <=> dATP. ATP + dADP <=> ADP + dATP (R01137, EC 2.7.4.6). Catalysed by nucleoside-diphosphate kinase: FRZ59_18270.
(3) New starting compound: GDP <=> dGDP. dGDP + Thioredoxin disulfide + H2O <=> GDP + Thioredoxin (R02019, EC 1.17.4.1). Catalysed by ribonucleoside-diphosphate reductase alpha chain: FRZ59_02965, FRZ59_18240; ribonucleoside-diphosphate reductase beta chain: FRZ59_18235.
(4) dGDP <=> dGTP. ATP + dGDP <=> ADP + dGTP (R01857, EC 2.7.4.6). Catalysed by nucleoside-diphosphate kinase: FRZ59_18270.
(5) New starting compound: CDP <=> dCDP. dCDP + Thioredoxin disulfide + H2O <=> Thioredoxin + CDP (R02024, EC 1.17.4.1). Catalysed by ribonucleoside-diphosphate reductase alpha chain: FRZ59_02965, FRZ59_18240; ribonucleoside-diphosphate reductase beta chain: FRZ59_18235.
(6) dCDP <=> dCTP. ATP + dCDP <=> ADP + dCTP (R02326, EC 2.7.4.6). Catalysed by nucleoside-diphosphate kinase: FRZ59_18270.
(7) New starting compound: UDP <=> dUDP. dUDP + Thioredoxin disulfide + H2O <=> Thioredoxin + UDP (R02018, EC 1.17.4.1). Catalysed by ribonucleoside-diphosphate reductase alpha chain: FRZ59_02965, FRZ59_18240; ribonucleoside-diphosphate reductase beta chain: FRZ59_18235.
(8) dUDP <=> dUTP. ATP + dUDP <=> ADP + dUTP (R02331, EC 2.7.4.6). Catalysed by nucleoside-diphosphate kinase: FRZ59_18270.

## Reaction sequence 10
(1) L-Aspartate <=> 4-Phospho-L-aspartate. Reaction R00480 (FRZ59_13500, thrA), as in step 1 of reaction sequence 8.
(2) 4-Phospho-L-aspartate <=> L-Aspartate 4-semialdehyde. Reaction R02291 (FRZ59_09170), as in step 2 of reaction sequence 8.
(3) L-Aspartate 4-semialdehyde <=> L-Homoserine. L-Homoserine + NAD+ <=> L-Aspartate 4-semialdehyde + NADH + H+ (R01773, EC 1.1.1.3). Catalysed by homoserine dehydrogenase: FRZ59_16055; bifunctional aspartokinase / homoserine dehydrogenase 1: thrA. Alternatively: L-Homoserine + NADP+ <=> L-Aspartate 4-semialdehyde + NADPH + H+ (R01775, EC 1.1.1.3). Catalysed by homoserine dehydrogenase: FRZ59_16055; bifunctional aspartokinase / homoserine dehydrogenase 1: thrA.
(4) L-Homoserine <=> O-Phospho-L-homoserine. ATP + L-Homoserine <=> ADP + O-Phospho-L-homoserine (R01771, EC 2.7.1.39). Catalysed by homoserine kinase: FRZ59_07890.
(5) O-Phospho-L-homoserine <=> L-Threonine. O-Phospho-L-homoserine + H2O <=> L-Threonine + Orthophosphate (R01466, EC 4.2.3.1). Catalysed by threonine synthase: thrC (FRZ59_07895).

## Reaction sequence 11
(1) Chorismate <=> 3-[(1-Carboxyvinyl)oxy]benzoate. Chorismate <=> 3-[(1-Carboxyvinyl)oxy]benzoate + H2O (R10666, EC 4.2.1.151). Catalysed by chorismate dehydratase: FRZ59_13265.
(2) 3-[(1-Carboxyvinyl)oxy]benzoate <=> 6-Amino-6-deoxyfutalosine. S-Adenosyl-L-methionine + 3-[(1-Carboxyvinyl)oxy]benzoate + H2O <=> 6-Amino-6-deoxyfutalosine + L-Methionine + HCO3- (R10667, EC 2.5.1.120). Catalysed by aminodeoxyfutalosine synthase: mqnE (FRZ59_13255).

Name of this pathway: Metabolic pathways - Anseongella ginsenosidimutans
KEGG pathway agd01100
Class: Pathway map
